638 (emmaatlls/git_repository_emma): Fatty acid activation
Organism: an organism or community that the file does not name
4 reactions and 2 genes.
The model file names no subsystems; reactions are grouped by the subsystem or pathway that their identifiers have in BiGG, VMH, KEGG or MetaCyc, so a group may be only a fragment of its pathway.

1. Fatty acid  CoA ligase  hexadecanoate, EC 6.2.1.3
   ATP + CoA + Hexadecanoate (n-C16:0) -> AMP + Palmitoyl-CoA (n-C16:0CoA) + Diphosphate  (cytosol)
   Genes: PIEJJB_02118 or PIEJJB_03807
   Rhea 30751, 30752; KEGG R01280; MetaNetX MNXR99153

2. Fatty acid  CoA ligase  hexadecenoate
   ATP + CoA + Hexadecenoate (n-C16:1) -> AMP + Hexadecenoyl-CoA (n-C16:1CoA) + Diphosphate  (cytosol)
   Genes: PIEJJB_02118 or PIEJJB_03807
   MetaNetX MNXR99156

3. Fatty acid  CoA ligase  octadecenoate
   ATP + CoA + Octadecenoate (n-C18:1) -> AMP + Octadecenoyl-CoA (n-C18:1CoA) + Diphosphate  (cytosol)
   Genes: PIEJJB_02118 or PIEJJB_03807
   MetaNetX MNXR99168

4. Fatty-acid--CoA ligase
   Arachidic acid + ATP + CoA <-> AMP + Arachidyl coenzyme A + Diphosphate  (cytosol)
   MetaNetX MNXR99181

Genes: PIEJJB_02118, PIEJJB_03807